One subsystem of Ectocarpus_Saccharina_orthofinder (natJimenez/eukaryo_methods), a genome-scale metabolic model of an organism or community that the file does not name: 4 reactions and 5 genes.

1. arginine decarboxylase, biosynthetic
   H+ + L-arginine <=> CO2 + agmatine  (cytosol)
   Genes: CBJ27997.1

2. agmatinase
   H2O + agmatine => putrescine + urea  (cytosol)
   Genes: CBJ32650.1

3. arginase
   L-arginine + H2O <=> L-ornithine + urea  (cytosol)
   Genes: (CBJ27497.1) or (CBJ32650.1)

4. ornithine decarboxylase
   H+ + L-ornithine => CO2 + putrescine  (cytosol)
   Genes: (CBN77253.1) or (CBJ26895.1)

Genes: CBJ32650.1, CBJ27997.1, CBJ27497.1, CBN77253.1, CBJ26895.1

Subsystem: putrescine biosynthesis IV